A KEGG organism pathway
Organism: Xanthomonas hortorum pv. gardneri (Prokaryotes > Bacteria > other Gammaproteobacteria > Xanthomonas) (part 1 of 3)
The steps and any description are KEGG's general ones. This genome's genes are matched to them by orthology.

## Reaction sequence 1
(1) Pyruvate <=> (S)-2-Acetolactate. (S)-2-Acetolactate + CO2 <=> 2 Pyruvate (R00226, EC 2.2.1.6). Catalysed by acetolactate synthase I/II/III large subunit: BI317_19375; acetolactate synthase II small subunit: BI317_19380.
(2) (S)-2-Acetolactate <=> 3-Hydroxy-3-methyl-2-oxobutanoic acid (R05071, EC 1.1.1.86). Catalysed by ketol-acid reductoisomerase: BI317_19370.
(3) 3-Hydroxy-3-methyl-2-oxobutanoic acid <=> (R)-2,3-Dihydroxy-3-methylbutanoate. (R)-2,3-Dihydroxy-3-methylbutanoate + NADP+ <=> 3-Hydroxy-3-methyl-2-oxobutanoic acid + NADPH + H+ (R04440, EC 1.1.1.86). Catalysed by ketol-acid reductoisomerase: BI317_19370.
  Alternative to steps 2-3: (S)-2-Acetolactate => (R)-2,3-Dihydroxy-3-methylbutanoate. (R)-2,3-Dihydroxy-3-methylbutanoate + NADP+ <=> (S)-2-Acetolactate + NADPH + H+ (R04439, EC 1.1.1.86). Catalysed by ketol-acid reductoisomerase: BI317_19370.
(4) (R)-2,3-Dihydroxy-3-methylbutanoate <=> 3-Methyl-2-oxobutanoic acid. (R)-2,3-Dihydroxy-3-methylbutanoate <=> 3-Methyl-2-oxobutanoic acid + H2O (R04441, EC 4.2.1.9). Catalysed by dihydroxy-acid dehydratase: BI317_22155.
(5) 3-Methyl-2-oxobutanoic acid <=> L-Valine. L-Valine + 2-Oxoglutarate <=> 3-Methyl-2-oxobutanoic acid + L-Glutamate (R01214, EC 2.6.1.42). Catalysed by branched-chain amino acid aminotransferase: BI317_05435.
(6) New starting compound: 2-Oxobutanoate <=> (S)-2-Aceto-2-hydroxybutanoate. Pyruvate + 2-Oxobutanoate <=> (S)-2-Aceto-2-hydroxybutanoate + CO2 (R08648, EC 2.2.1.6). Catalysed by acetolactate synthase I/II/III large subunit: BI317_19375; acetolactate synthase II small subunit: BI317_19380.
(7) (S)-2-Aceto-2-hydroxybutanoate <=> (R)-3-Hydroxy-3-methyl-2-oxopentanoate (R05069, EC 1.1.1.86). Catalysed by ketol-acid reductoisomerase: BI317_19370.
(8) (R)-3-Hydroxy-3-methyl-2-oxopentanoate <=> (R)-2,3-Dihydroxy-3-methylpentanoate. (R)-2,3-Dihydroxy-3-methylpentanoate + NADP+ <=> (R)-3-Hydroxy-3-methyl-2-oxopentanoate + NADPH + H+ (R05068, EC 1.1.1.86). Catalysed by ketol-acid reductoisomerase: BI317_19370.
(9) (R)-2,3-Dihydroxy-3-methylpentanoate <=> (S)-3-Methyl-2-oxopentanoic acid. (R)-2,3-Dihydroxy-3-methylpentanoate <=> (S)-3-Methyl-2-oxopentanoic acid + H2O (R05070, EC 4.2.1.9). Catalysed by dihydroxy-acid dehydratase: BI317_22155.
(10) (S)-3-Methyl-2-oxopentanoic acid <=> L-Isoleucine. L-Isoleucine + 2-Oxoglutarate <=> (S)-3-Methyl-2-oxopentanoic acid + L-Glutamate (R02199, EC 2.6.1.42). Catalysed by branched-chain amino acid aminotransferase: BI317_05435.

## Reaction sequence 2
(1) 5-Phospho-alpha-D-ribose 1-diphosphate <=> 1-(5-Phospho-D-ribosyl)-ATP. 1-(5-Phospho-D-ribosyl)-ATP + Diphosphate <=> ATP + 5-Phospho-alpha-D-ribose 1-diphosphate (R01071, EC 2.4.2.17). Catalysed by ATP phosphoribosyltransferase: BI317_13620.
(2) 1-(5-Phospho-D-ribosyl)-ATP <=> Phosphoribosyl-AMP. 1-(5-Phospho-D-ribosyl)-ATP + H2O <=> Phosphoribosyl-AMP + Diphosphate (R04035, EC 3.6.1.31). Catalysed by phosphoribosyl-AMP cyclohydrolase / phosphoribosyl-ATP pyrophosphohydrolase: BI317_13585.
(3) Phosphoribosyl-AMP <=> 5-(5-Phospho-D-ribosylaminoformimino)-1-(5-phosphoribosyl)-imidazole-4-carboxamide. Phosphoribosyl-AMP + H2O <=> 5-(5-Phospho-D-ribosylaminoformimino)-1-(5-phosphoribosyl)-imidazole-4-carboxamide (R04037, EC 3.5.4.19). Catalysed by phosphoribosyl-AMP cyclohydrolase / phosphoribosyl-ATP pyrophosphohydrolase: BI317_13585.
(4) 5-(5-Phospho-D-ribosylaminoformimino)-1-(5-phosphoribosyl)-imidazole-4-carboxamide <=> N-(5'-Phospho-D-1'-ribulosylformimino)-5-amino-1-(5''-phospho-D-ribosyl)-4-imidazolecarboxamide (R04640, EC 5.3.1.16). Catalysed by phosphoribosylformimino-5-aminoimidazole carboxamide ribotide isomerase: BI317_13595.
(5) N-(5'-Phospho-D-1'-ribulosylformimino)-5-amino-1-(5''-phospho-D-ribosyl)-4-imidazolecarboxamide <=> D-erythro-1-(Imidazol-4-yl)glycerol 3-phosphate. N-(5'-Phospho-D-1'-ribulosylformimino)-5-amino-1-(5''-phospho-D-ribosyl)-4-imidazolecarboxamide + L-Glutamine <=> D-erythro-1-(Imidazol-4-yl)glycerol 3-phosphate + 1-(5'-Phosphoribosyl)-5-amino-4-imidazolecarboxamide + L-Glutamate (R04558, EC 4.3.2.10). Catalysed by imidazole glycerol-phosphate synthase subunit HisF: BI317_13590; imidazole glycerol-phosphate synthase subunit HisH: BI317_13600.
(6) D-erythro-1-(Imidazol-4-yl)glycerol 3-phosphate <=> 3-(Imidazol-4-yl)-2-oxopropyl phosphate. D-erythro-1-(Imidazol-4-yl)glycerol 3-phosphate <=> 3-(Imidazol-4-yl)-2-oxopropyl phosphate + H2O (R03457, EC 4.2.1.19). Catalysed by imidazoleglycerol-phosphate dehydratase / histidinol-phosphatase: BI317_13605.
(7) 3-(Imidazol-4-yl)-2-oxopropyl phosphate <=> L-Histidinol phosphate. L-Histidinol phosphate + 2-Oxoglutarate <=> 3-(Imidazol-4-yl)-2-oxopropyl phosphate + L-Glutamate (R03243, EC 2.6.1.9). Catalysed by histidinol-phosphate aminotransferase: BI317_13610, BI317_15115, BI317_19200.
(8) L-Histidinol phosphate <=> L-Histidinol. L-Histidinol phosphate + H2O <=> L-Histidinol + Orthophosphate (R03013, EC 3.1.3.15). Catalysed by imidazoleglycerol-phosphate dehydratase / histidinol-phosphatase: BI317_13605.
(9) L-Histidinol <=> L-Histidinal. L-Histidinol + NAD+ <=> L-Histidinal + NADH + H+ (R03012, EC 1.1.1.23). Catalysed by histidinol dehydrogenase: BI317_13615.
(10) L-Histidinal <=> L-Histidine. L-Histidinal + H2O + NAD+ <=> L-Histidine + NADH + H+ (R01163, EC 1.1.1.23). Catalysed by histidinol dehydrogenase: BI317_13615.

## Reaction sequence 3
(1) GTP <=> 2,5-Diamino-6-(5-phospho-D-ribosylamino)pyrimidin-4(3H)-one. GTP + 4 H2O <=> Formate + 2,5-Diamino-6-(5-phospho-D-ribosylamino)pyrimidin-4(3H)-one + 2 Orthophosphate (R00425, EC 3.5.4.25). Catalysed by GTP cyclohydrolase II: BI317_03550; 3,4-dihydroxy 2-butanone 4-phosphate synthase / GTP cyclohydrolase II: BI317_04575.
(2) 2,5-Diamino-6-(5-phospho-D-ribosylamino)pyrimidin-4(3H)-one <=> 5-Amino-6-(5'-phosphoribosylamino)uracil. 2,5-Diamino-6-(5-phospho-D-ribosylamino)pyrimidin-4(3H)-one + H2O <=> 5-Amino-6-(5'-phosphoribosylamino)uracil + Ammonia (R03459, EC 3.5.4.26). Catalysed by diaminohydroxyphosphoribosylaminopyrimidine deaminase / 5-amino-6-(5-phosphoribosylamino)uracil reductase: BI317_04555.
(3) 5-Amino-6-(5'-phosphoribosylamino)uracil <=> 5-Amino-6-(5'-phospho-D-ribitylamino)uracil. 5-Amino-6-(5'-phospho-D-ribitylamino)uracil + NADP+ <=> 5-Amino-6-(5'-phosphoribosylamino)uracil + NADPH + H+ (R03458, EC 1.1.1.193). Catalysed by diaminohydroxyphosphoribosylaminopyrimidine deaminase / 5-amino-6-(5-phosphoribosylamino)uracil reductase: BI317_04555.
(4) 5-Amino-6-(5'-phospho-D-ribitylamino)uracil <=> 5-Amino-6-(1-D-ribitylamino)uracil. 5-Amino-6-(5'-phospho-D-ribitylamino)uracil + H2O <=> 5-Amino-6-(1-D-ribitylamino)uracil + Orthophosphate (R07280, EC 3.1.3.104). Catalysed by FMN hydrolase / 5-amino-6-(5-phospho-D-ribitylamino)uracil phosphatase: BI317_02750.
(5) New starting compound: D-Ribulose 5-phosphate <=> L-3,4-Dihydroxybutan-2-one 4-phosphate. D-Ribulose 5-phosphate <=> L-3,4-Dihydroxybutan-2-one 4-phosphate + Formate (R07281, EC 4.1.99.12). Catalysed by 3,4-dihydroxy 2-butanone 4-phosphate synthase / GTP cyclohydrolase II: BI317_04575.
(6) 5-Amino-6-(1-D-ribitylamino)uracil + L-3,4-Dihydroxybutan-2-one 4-phosphate <=> 6,7-Dimethyl-8-(D-ribityl)lumazine. 5-Amino-6-(1-D-ribitylamino)uracil + L-3,4-Dihydroxybutan-2-one 4-phosphate <=> 6,7-Dimethyl-8-(D-ribityl)lumazine + 2 H2O + Orthophosphate (R04457, EC 2.5.1.78). Catalysed by 6,7-dimethyl-8-ribityllumazine synthase: BI317_04585.
(7) 6,7-Dimethyl-8-(D-ribityl)lumazine <=> Riboflavin. 2 6,7-Dimethyl-8-(D-ribityl)lumazine <=> Riboflavin + 5-Amino-6-(1-D-ribitylamino)uracil (R00066, EC 2.5.1.9). Catalysed by riboflavin synthase: BI317_04570.
(8) Riboflavin <=> FMN. ATP + Riboflavin <=> ADP + FMN (R00549, EC 2.7.1.26). Catalysed by riboflavin kinase / FMN adenylyltransferase: BI317_07290.
(9) FMN <=> FAD. ATP + FMN <=> Diphosphate + FAD (R00161, EC 2.7.7.2). Catalysed by riboflavin kinase / FMN adenylyltransferase: BI317_07290.

## Reaction sequence 4
(1) L-Glutamate <=> L-Glutamyl-tRNA(Glu). tRNA(Glu) + L-Glutamate + ATP <=> L-Glutamyl-tRNA(Glu) + Diphosphate + AMP (R05578, EC 6.1.1.17). Catalysed by glutamyl-tRNA synthetase: BI317_16425.
(2) L-Glutamyl-tRNA(Glu) <=> (S)-4-Amino-5-oxopentanoate. L-Glutamyl-tRNA(Glu) + NADPH + H+ <=> (S)-4-Amino-5-oxopentanoate + tRNA(Glu) + NADP+ (R04109, EC 1.2.1.70). Catalysed by glutamyl-tRNA reductase: BI317_05520.
(3) (S)-4-Amino-5-oxopentanoate <=> 5-Aminolevulinate. 5-Aminolevulinate <=> (S)-4-Amino-5-oxopentanoate (R02272, EC 5.4.3.8). Catalysed by glutamate-1-semialdehyde 2,1-aminomutase: BI317_19185.
(4) 5-Aminolevulinate <=> Porphobilinogen. 2 5-Aminolevulinate <=> Porphobilinogen + 2 H2O (R00036, EC 4.2.1.24). Catalysed by porphobilinogen synthase: BI317_02460.
(5) Porphobilinogen <=> Hydroxymethylbilane. 4 Porphobilinogen + H2O <=> Hydroxymethylbilane + 4 Ammonia (R00084, EC 2.5.1.61). Catalysed by hydroxymethylbilane synthase: BI317_20390.
(6) Hydroxymethylbilane <=> Uroporphyrinogen III. Hydroxymethylbilane <=> Uroporphyrinogen III + H2O (R03165, EC 4.2.1.75). Catalysed by uroporphyrinogen-III synthase: BI317_23700.
(7) Uroporphyrinogen III <=> Coproporphyrinogen III. Uroporphyrinogen III <=> Coproporphyrinogen III + 4 CO2 (R03197, EC 4.1.1.37). Catalysed by uroporphyrinogen decarboxylase: BI317_10920.
(8) Coproporphyrinogen III <=> Protoporphyrinogen IX. Coproporphyrinogen III + Oxygen <=> Protoporphyrinogen IX + 2 CO2 + 2 H2O (R03220, EC 1.3.3.3). Catalysed by coproporphyrinogen III oxidase: BI317_02080.
(9) Protoporphyrinogen IX => Protoporphyrin. Protoporphyrinogen IX + 3 Acceptor <=> Protoporphyrin + 3 Reduced acceptor (R12605, EC 1.3.99.-). Catalysed by protoporphyrinogen IX oxidase: BI317_08240.
(10) Protoporphyrin <=> Heme. Protoporphyrin + Fe2+ <=> Heme + 2 H+ (R00310, EC 4.98.1.1). Catalysed by protoporphyrin/coproporphyrin ferrochelatase: BI317_01615.

## Reaction sequence 5
(1) L-Glutamyl-tRNA(Glu) <=> (S)-4-Amino-5-oxopentanoate. Reaction R04109 (BI317_05520), as in step 2 of reaction sequence 4.
(2) (S)-4-Amino-5-oxopentanoate <=> 5-Aminolevulinate. Reaction R02272 (BI317_19185), as in step 3 of reaction sequence 4.
(3) 5-Aminolevulinate <=> Porphobilinogen. Reaction R00036 (BI317_02460), as in step 4 of reaction sequence 4.
(4) Porphobilinogen <=> Hydroxymethylbilane. Reaction R00084 (BI317_20390), as in step 5 of reaction sequence 4.
(5) Hydroxymethylbilane <=> Uroporphyrinogen III. Reaction R03165 (BI317_23700), as in step 6 of reaction sequence 4.
(6) Uroporphyrinogen III <=> Precorrin 2. 2 S-Adenosyl-L-methionine + Uroporphyrinogen III <=> 2 S-Adenosyl-L-homocysteine + Precorrin 2 (R03194, EC 2.1.1.107). Catalysed by uroporphyrin-III C-methyltransferase / precorrin-2 dehydrogenase / sirohydrochlorin ferrochelatase: BI317_18785; uroporphyrin-III C-methyltransferase: BI317_12595; uroporphyrin-III C-methyltransferase: BI317_23705.
(7) Precorrin 2 <=> Sirohydrochlorin. Precorrin 2 + NAD+ <=> Sirohydrochlorin + NADH + H+ (R03947, EC 1.3.1.76). Catalysed by uroporphyrin-III C-methyltransferase / precorrin-2 dehydrogenase / sirohydrochlorin ferrochelatase: BI317_18785; precorrin-2 dehydrogenase: BI317_12635.
(8) Sirohydrochlorin <=> Siroheme. Siroheme + 2 H+ <=> Fe2+ + Sirohydrochlorin (R02864, EC 4.99.1.4). Catalysed by uroporphyrin-III C-methyltransferase / precorrin-2 dehydrogenase / sirohydrochlorin ferrochelatase: BI317_18785.

## Reaction sequence 6
(1) Phosphoenolpyruvate + D-Erythrose 4-phosphate <=> 2-Dehydro-3-deoxy-D-arabino-heptonate 7-phosphate. Phosphoenolpyruvate + D-Erythrose 4-phosphate + H2O <=> 2-Dehydro-3-deoxy-D-arabino-heptonate 7-phosphate + Orthophosphate (R01826, EC 2.5.1.54). Catalysed by 3-deoxy-7-phosphoheptulonate synthase: BI317_05795, BI317_21000, BI317_21350.
(2) 2-Dehydro-3-deoxy-D-arabino-heptonate 7-phosphate <=> 3-Dehydroquinate. 2-Dehydro-3-deoxy-D-arabino-heptonate 7-phosphate <=> 3-Dehydroquinate + Orthophosphate (R03083, EC 4.2.3.4). Catalysed by 3-dehydroquinate synthase: BI317_10930.
(3) 3-Dehydroquinate <=> 3-Dehydroshikimate. 3-Dehydroquinate <=> 3-Dehydroshikimate + H2O (R03084, EC 4.2.1.10). Catalysed by 3-dehydroquinate dehydratase I: BI317_01705; 3-dehydroquinate dehydratase II: BI317_21070.
(4) 3-Dehydroshikimate <=> Shikimate. Shikimate + NADP+ <=> 3-Dehydroshikimate + NADPH + H+ (R02413, EC 1.1.1.25). Catalysed by shikimate dehydrogenase: BI317_02495.
(5) Shikimate <=> Shikimate 3-phosphate. ATP + Shikimate <=> ADP + Shikimate 3-phosphate (R02412, EC 2.7.1.71). Catalysed by shikimate kinase: aroK (BI317_10935).
(6) Shikimate 3-phosphate <=> 5-O-(1-Carboxyvinyl)-3-phosphoshikimate. Phosphoenolpyruvate + Shikimate 3-phosphate <=> Orthophosphate + 5-O-(1-Carboxyvinyl)-3-phosphoshikimate (R03460, EC 2.5.1.19). Catalysed by 3-phosphoshikimate 1-carboxyvinyltransferase: BI317_16980.
(7) 5-O-(1-Carboxyvinyl)-3-phosphoshikimate <=> Chorismate. 5-O-(1-Carboxyvinyl)-3-phosphoshikimate <=> Chorismate + Orthophosphate (R01714, EC 4.2.3.5). Catalysed by chorismate synthase: BI317_09020.

## Reaction sequence 7
(1) Chorismate <=> Anthranilate. Chorismate + Ammonia <=> Anthranilate + Pyruvate + H2O (R00985, EC 4.1.3.27). Catalysed by anthranilate synthase component I: BI317_21550; anthranilate synthase component II: BI317_21315. Alternatively: Chorismate + L-Glutamine <=> Anthranilate + Pyruvate + L-Glutamate (R00986, EC 4.1.3.27). Catalysed by anthranilate synthase component I: BI317_21550; anthranilate synthase component II: BI317_21315.
(2) Anthranilate <=> N-(5-Phospho-D-ribosyl)anthranilate. N-(5-Phospho-D-ribosyl)anthranilate + Diphosphate <=> Anthranilate + 5-Phospho-alpha-D-ribose 1-diphosphate (R01073, EC 2.4.2.18). Catalysed by anthranilate phosphoribosyltransferase: BI317_21305.
(3) N-(5-Phospho-D-ribosyl)anthranilate <=> 1-(2-Carboxyphenylamino)-1-deoxy-D-ribulose 5-phosphate (R03509, EC 5.3.1.24). Catalysed by phosphoribosylanthranilate isomerase: BI317_09050.
(4) 1-(2-Carboxyphenylamino)-1-deoxy-D-ribulose 5-phosphate <=> Indoleglycerol phosphate. 1-(2-Carboxyphenylamino)-1-deoxy-D-ribulose 5-phosphate <=> Indoleglycerol phosphate + CO2 + H2O (R03508, EC 4.1.1.48). Catalysed by indole-3-glycerol phosphate synthase: trpC (BI317_21300).
(5) Indoleglycerol phosphate <=> L-Tryptophan. L-Serine + Indoleglycerol phosphate <=> L-Tryptophan + D-Glyceraldehyde 3-phosphate + H2O (R02722, EC 4.2.1.20). Catalysed by tryptophan synthase alpha chain: BI317_09070; tryptophan synthase beta chain: BI317_09060.

## Reaction sequence 8
(1) Acetyl-CoA + Oxaloacetate <=> Citrate. Citrate + CoA <=> Acetyl-CoA + H2O + Oxaloacetate (R00351, EC 2.3.3.1, 2.3.3.5). Catalysed by citrate synthase: BI317_19035; 2-methylcitrate synthase: BI317_06630.
(2) Citrate <=> cis-Aconitate. Citrate <=> cis-Aconitate + H2O (R01325, EC 4.2.1.3). Catalysed by aconitate hydratase: BI317_13355; aconitate hydratase 2 / 2-methylisocitrate dehydratase: BI317_13340.
(3) cis-Aconitate <=> Isocitrate. Isocitrate <=> cis-Aconitate + H2O (R01900, EC 4.2.1.3). Catalysed by aconitate hydratase: BI317_13355; aconitate hydratase 2 / 2-methylisocitrate dehydratase: BI317_13340.
(4) Isocitrate <=> Glyoxylate. Isocitrate <=> Succinate + Glyoxylate (R00479, EC 4.1.3.1). Catalysed by isocitrate/methylisocitrate lyase: BI317_23495.
(5) Acetyl-CoA + Glyoxylate <=> (S)-Malate. (S)-Malate + CoA <=> Acetyl-CoA + H2O + Glyoxylate (R00472, EC 2.3.3.9). Catalysed by malate synthase: BI317_23500.
(6) (S)-Malate <=> Oxaloacetate. (S)-Malate + NAD+ <=> Oxaloacetate + NADH + H+ (R00342, EC 1.1.1.37). Catalysed by malate dehydrogenase: BI317_05825.

## Reaction sequence 9
(1) L-Aspartate <=> 4-Phospho-L-aspartate. ATP + L-Aspartate <=> ADP + 4-Phospho-L-aspartate (R00480, EC 2.7.2.4). Catalysed by bifunctional aspartokinase / homoserine dehydrogenase 1: BI317_13665; bifunctional diaminopimelate decarboxylase / aspartate kinase: BI317_14845.
(2) 4-Phospho-L-aspartate <=> L-Aspartate 4-semialdehyde. L-Aspartate 4-semialdehyde + Orthophosphate + NADP+ <=> 4-Phospho-L-aspartate + NADPH + H+ (R02291, EC 1.2.1.11). Catalysed by aspartate-semialdehyde dehydrogenase: BI317_09030.
(3) L-Aspartate 4-semialdehyde <=> L-Homoserine. L-Homoserine + NAD+ <=> L-Aspartate 4-semialdehyde + NADH + H+ (R01773, EC 1.1.1.3). Catalysed by homoserine dehydrogenase: BI317_17130; bifunctional aspartokinase / homoserine dehydrogenase 1: BI317_13665. Alternatively: L-Homoserine + NADP+ <=> L-Aspartate 4-semialdehyde + NADPH + H+ (R01775, EC 1.1.1.3). Catalysed by homoserine dehydrogenase: BI317_17130; bifunctional aspartokinase / homoserine dehydrogenase 1: BI317_13665.
(4) L-Homoserine <=> O-Phospho-L-homoserine. ATP + L-Homoserine <=> ADP + O-Phospho-L-homoserine (R01771, EC 2.7.1.39). Catalysed by homoserine kinase: BI317_13660.
(5) O-Phospho-L-homoserine <=> L-Threonine. O-Phospho-L-homoserine + H2O <=> L-Threonine + Orthophosphate (R01466, EC 4.2.3.1). Catalysed by threonine synthase: BI317_13650.

## Reaction sequence 10
(1) L-Valine <=> 3-Methyl-2-oxobutanoic acid. Reaction R01214 (BI317_05435), as in step 5 of reaction sequence 1.
(2) 3-Methyl-2-oxobutanoic acid <=> 2-Dehydropantoate. 5,10-Methylenetetrahydrofolate + 3-Methyl-2-oxobutanoic acid + H2O <=> Tetrahydrofolate + 2-Dehydropantoate (R01226, EC 2.1.2.11). Catalysed by 3-methyl-2-oxobutanoate hydroxymethyltransferase: BI317_14150.
(3) 2-Dehydropantoate <=> (R)-Pantoate. (R)-Pantoate + NADP+ <=> 2-Dehydropantoate + NADPH + H+ (R02472, EC 1.1.1.169). Catalysed by 2-dehydropantoate 2-reductase: BI317_02335.
(4) New starting compound: L-Aspartate <=> beta-Alanine. L-Aspartate <=> beta-Alanine + CO2 (R00489, EC 4.1.1.11). Catalysed by aspartate 1-decarboxylase: BI317_14140.
(5) (R)-Pantoate + beta-Alanine <=> Pantothenate. ATP + (R)-Pantoate + beta-Alanine <=> AMP + Diphosphate + Pantothenate (R02473, EC 6.3.2.1). Catalysed by pantoate--beta-alanine ligase: BI317_14145.

## Reaction sequence 11
(1) 3-Methyl-2-oxobutanoic acid + Acetyl-CoA <=> alpha-Isopropylmalate. alpha-Isopropylmalate + CoA <=> Acetyl-CoA + 3-Methyl-2-oxobutanoic acid + H2O (R01213, EC 2.3.3.13). Catalysed by 2-isopropylmalate synthase: BI317_19390.
(2) alpha-Isopropylmalate <=> (2R,3S)-3-Isopropylmalate. alpha-Isopropylmalate <=> 2-Isopropylmaleate + H2O (R03968, EC 4.2.1.33). Catalysed by 3-isopropylmalate/(R)-2-methylmalate dehydratase large subunit: BI317_19410; 3-isopropylmalate/(R)-2-methylmalate dehydratase small subunit: BI317_19405. Then: (2R,3S)-3-Isopropylmalate <=> 2-Isopropylmaleate + H2O (R04001, EC 4.2.1.33). Catalysed by 3-isopropylmalate/(R)-2-methylmalate dehydratase large subunit: BI317_19410; 3-isopropylmalate/(R)-2-methylmalate dehydratase small subunit: BI317_19405.
(3) (2R,3S)-3-Isopropylmalate => 4-Methyl-2-oxopentanoate. (2R,3S)-3-Isopropylmalate + NAD+ <=> (2S)-2-Isopropyl-3-oxosuccinate + NADH + H+ (R04426, EC 1.1.1.85). Catalysed by 3-isopropylmalate dehydrogenase: BI317_19395. Then: 4-Methyl-2-oxopentanoate + CO2 <=> (2S)-2-Isopropyl-3-oxosuccinate (R01652). Non-enzymatic.

## Reaction sequence 12
(1) D-Glucose 1-phosphate <=> dTDP-glucose. dTTP + D-Glucose 1-phosphate <=> Diphosphate + dTDP-glucose (R02328, EC 2.7.7.24). Catalysed by glucose-1-phosphate thymidylyltransferase: BI317_04160.
(2) dTDP-glucose <=> dTDP-4-oxo-6-deoxy-D-glucose. dTDP-glucose <=> dTDP-4-oxo-6-deoxy-D-glucose + H2O (R06513, EC 4.2.1.46). Catalysed by dTDP-glucose 4,6-dehydratase: BI317_04155.
(3) dTDP-4-oxo-6-deoxy-D-glucose <=> dTDP-4-dehydro-beta-L-rhamnose (R06514, EC 5.1.3.13). Catalysed by dTDP-4-dehydrorhamnose 3,5-epimerase: BI317_04165, BI317_12580.
(4) dTDP-4-dehydro-beta-L-rhamnose <=> dTDP-L-rhamnose. dTDP-L-rhamnose + NADP+ <=> dTDP-4-dehydro-beta-L-rhamnose + NADPH + H+ (R02777, EC 1.1.1.133). Catalysed by dTDP-4-dehydrorhamnose reductase: BI317_04170.

## Reaction sequence 13
(1) Chorismate <=> Prephenate (R01715, EC 5.4.99.5). Catalysed by chorismate mutase: BI317_03835; chorismate mutase / prephenate dehydratase: BI317_16985.
(2) Prephenate <=> Phenylpyruvate. Prephenate <=> Phenylpyruvate + H2O + CO2 (R01373, EC 4.2.1.51, 4.2.1.91). Catalysed by cyclohexadienyl dehydratase: BI317_20545; chorismate mutase / prephenate dehydratase: BI317_16985.
(3) Phenylpyruvate <=> L-Phenylalanine. L-Phenylalanine + 2-Oxoglutarate <=> Phenylpyruvate + L-Glutamate (R00694, EC 2.6.1.57, 2.6.1.9). Catalysed by histidinol-phosphate aminotransferase: BI317_13610, BI317_15115, BI317_19200; aromatic-amino-acid transaminase: BI317_00900.

## Reaction sequence 14 (genes listed for only part of it)
(1) D-Glyceraldehyde 3-phosphate + Pyruvate <=> 1-Deoxy-D-xylulose 5-phosphate. Pyruvate + D-Glyceraldehyde 3-phosphate <=> 1-Deoxy-D-xylulose 5-phosphate + CO2 (R05636, EC 2.2.1.7). Catalysed by 1-deoxy-D-xylulose-5-phosphate synthase: BI317_09635.
(2) 1-Deoxy-D-xylulose 5-phosphate <=> 2-C-Methyl-D-erythritol 4-phosphate. 2-C-Methyl-D-erythritol 4-phosphate + NADP+ <=> 1-Deoxy-D-xylulose 5-phosphate + NADPH + H+ (R05688, EC 1.1.1.267). Catalysed by 1-deoxy-D-xylulose-5-phosphate reductoisomerase: BI317_08300.
(3) 2-C-Methyl-D-erythritol 4-phosphate <=> 4-(Cytidine 5'-diphospho)-2-C-methyl-D-erythritol. 2-C-Methyl-D-erythritol 4-phosphate + CTP <=> 4-(Cytidine 5'-diphospho)-2-C-methyl-D-erythritol + Diphosphate (R05633, EC 2.7.7.60). Catalysed by 2-C-methyl-D-erythritol 4-phosphate cytidylyltransferase: BI317_14475.
(4) 4-(Cytidine 5'-diphospho)-2-C-methyl-D-erythritol <=> 2-Phospho-4-(cytidine 5'-diphospho)-2-C-methyl-D-erythritol. 4-(Cytidine 5'-diphospho)-2-C-methyl-D-erythritol + ATP <=> 2-Phospho-4-(cytidine 5'-diphospho)-2-C-methyl-D-erythritol + ADP (R05634, EC 2.7.1.148). Catalysed by 4-diphosphocytidyl-2-C-methyl-D-erythritol kinase: BI317_05535.
(5) 2-Phospho-4-(cytidine 5'-diphospho)-2-C-methyl-D-erythritol <=> 2-C-Methyl-D-erythritol 2,4-cyclodiphosphate. 2-Phospho-4-(cytidine 5'-diphospho)-2-C-methyl-D-erythritol <=> 2-C-Methyl-D-erythritol 2,4-cyclodiphosphate + CMP (R05637, EC 4.6.1.12). Catalysed by 2-C-methyl-D-erythritol 2,4-cyclodiphosphate synthase: BI317_14470.
(6) 2-C-Methyl-D-erythritol 2,4-cyclodiphosphate <=> 1-Hydroxy-2-methyl-2-butenyl 4-diphosphate. 2-C-Methyl-D-erythritol 2,4-cyclodiphosphate + 2 Reduced ferredoxin <=> 1-Hydroxy-2-methyl-2-butenyl 4-diphosphate + H2O + 2 Oxidized ferredoxin (R08689, EC 1.17.7.1). Catalysed by (E)-4-hydroxy-3-methylbut-2-enyl-diphosphate synthase: BI317_14070. Alternatively: 1-Hydroxy-2-methyl-2-butenyl 4-diphosphate + H2O + Oxidized flavodoxin <=> 2-C-Methyl-D-erythritol 2,4-cyclodiphosphate + Reduced flavodoxin (R10859, EC 1.17.7.3). Catalysed by (E)-4-hydroxy-3-methylbut-2-enyl-diphosphate synthase: BI317_14070.
(7) 1-Hydroxy-2-methyl-2-butenyl 4-diphosphate <=> Isopentenyl diphosphate. 1-Hydroxy-2-methyl-2-butenyl 4-diphosphate + 2 Reduced ferredoxin + 2 H+ <=> Isopentenyl diphosphate + 2 Oxidized ferredoxin + H2O (R05884, EC 1.17.7.4). Catalysed by 4-hydroxy-3-methylbut-2-en-1-yl diphosphate reductase: BI317_07305.
(8) Isopentenyl diphosphate <=> Dimethylallyl diphosphate. Reaction R01123. No gene is listed for this step.

## Reaction sequence 15 (genes listed for only part of it)
(1) L-Aspartate <=> 4-Phospho-L-aspartate. Reaction R00480 (BI317_13665, BI317_14845), as in step 1 of reaction sequence 9.
(2) 4-Phospho-L-aspartate <=> L-Aspartate 4-semialdehyde. Reaction R02291 (BI317_09030), as in step 2 of reaction sequence 9.
(3) L-Aspartate 4-semialdehyde <=> (2S,4S)-4-Hydroxy-2,3,4,5-tetrahydrodipicolinate. L-Aspartate 4-semialdehyde + Pyruvate <=> (2S,4S)-4-Hydroxy-2,3,4,5-tetrahydrodipicolinate + H2O (R10147, EC 4.3.3.7). Catalysed by 4-hydroxy-tetrahydrodipicolinate synthase: BI317_14285.
(4) (2S,4S)-4-Hydroxy-2,3,4,5-tetrahydrodipicolinate <=> 2,3,4,5-Tetrahydrodipicolinate. 2,3,4,5-Tetrahydrodipicolinate + NAD+ + H2O <=> (2S,4S)-4-Hydroxy-2,3,4,5-tetrahydrodipicolinate + NADH + H+ (R04198, EC 1.17.1.8). Catalysed by 4-hydroxy-tetrahydrodipicolinate reductase: BI317_13450. Alternatively: 2,3,4,5-Tetrahydrodipicolinate + NADP+ + H2O <=> (2S,4S)-4-Hydroxy-2,3,4,5-tetrahydrodipicolinate + NADPH + H+ (R04199, EC 1.17.1.8). Catalysed by 4-hydroxy-tetrahydrodipicolinate reductase: BI317_13450.
(5) 2,3,4,5-Tetrahydrodipicolinate <=> LL-2,6-Diaminoheptanedioate. Reaction R07613. No gene is listed for this step.
(6) LL-2,6-Diaminoheptanedioate <=> meso-2,6-Diaminoheptanedioate (R02735, EC 5.1.1.7). Catalysed by diaminopimelate epimerase: BI317_20320.
(7) meso-2,6-Diaminoheptanedioate <=> L-Lysine. meso-2,6-Diaminoheptanedioate <=> L-Lysine + CO2 (R00451, EC 4.1.1.20). Catalysed by diaminopimelate decarboxylase: BI317_17930; bifunctional diaminopimelate decarboxylase / aspartate kinase: BI317_14845.

## Reaction sequence 16 (genes listed for only part of it)
(1) Chorismate <=> 4-Hydroxybenzoate. 4-Hydroxybenzoate + Pyruvate <=> Chorismate (R01302, EC 4.1.3.40). Catalysed by chorismate lyase / 3-hydroxybenzoate synthase: BI317_02115.
(2) 4-Hydroxybenzoate + all-trans-Polyprenyl diphosphate <=> 4-Hydroxy-3-polyprenylbenzoate. all-trans-Polyprenyl diphosphate + 4-Hydroxybenzoate <=> 4-Hydroxy-3-polyprenylbenzoate + Diphosphate (R05000, EC 2.5.1.39). Catalysed by 4-hydroxybenzoate polyprenyltransferase: BI317_21925.
(3) 4-Hydroxy-3-polyprenylbenzoate <=> 2-Polyprenylphenol. Reaction R04985. No gene is listed for this step.

This pathway is Biosynthesis of secondary metabolites - Xanthomonas hortorum pv. gardneri.
KEGG pathway xga01110
Class: Pathway map
